A KEGG organism pathway
Organism: Aeromonas veronii TH0426 (Prokaryotes > Bacteria > other Gammaproteobacteria > Aeromonas)
The steps and any description are KEGG's general ones. This genome's genes are matched to them by orthology.

Reactions
- L-Aspartate => L-Asparagine. ATP + L-Aspartate + Ammonia <=> AMP + Diphosphate + L-Asparagine (R00483, EC 6.3.1.1). Catalysed by aspartate--ammonia ligase: AMS64_21945.
- L-Asparagine => L-Aspartate. L-Asparagine + H2O <=> L-Aspartate + Ammonia (R00485, EC 3.5.1.1). Catalysed by L-asparaginase: ansA (AMS64_06110), ansB (AMS64_03630).
- 3-Cyano-L-alanine => gamma-Glutamyl-beta-cyanoalanine. 3-Cyano-L-alanine + L-Glutamate <=> gamma-Glutamyl-beta-cyanoalanine + H2O (R03970, EC 2.3.2.2). Catalysed by gamma-glutamyltranspeptidase / glutathione hydrolase: AMS64_17105.
- 3-Aminopropiononitrile => gamma-Glutamyl-beta-aminopropiononitrile. 3-Aminopropiononitrile + L-Glutamate <=> gamma-Glutamyl-beta-aminopropiononitrile + H2O (R03971, EC 2.3.2.2). Catalysed by gamma-glutamyltranspeptidase / glutathione hydrolase: AMS64_17105.
- Glycine <=> L-Serine. 5,10-Methylenetetrahydrofolate + Glycine + H2O <=> Tetrahydrofolate + L-Serine (R00945, EC 2.1.2.1). Catalysed by glycine hydroxymethyltransferase: glyA (AMS64_18930).

Name of this pathway: Cyanoamino acid metabolism - Aeromonas veronii TH0426
KEGG pathway avo00460
Class: Metabolism > Metabolism of other amino acids
